AGORA2 Pseudomonas putida SJTE 1: Heme synthesis
Organism: Pseudomonas putida SJTE 1
9 reactions and 9 genes.
Reactions are grouped by the subsystem they have in other AGORA2 strains.

- Fe2+ + Protoporphyrin -> 2 H+ + Protoheme in the cytoplasm. Ferrochelatase, Cytosol, encoded by A210_RS03675.
- Farnesyl diphosphate + H2O + Protoheme -> Heme O + Diphosphate in the cytoplasm. Heme O synthase (EC 2.5.1.-), encoded by A210_RS04020 or A210_RS00325.
- L-Glutamate 1-semialdehyde <-> 5-Amino-4-oxopentanoate in the cytoplasm. glutamate-1-semialdehyde aminotransferase (EC 5.4.3.8), encoded by A210_RS23900.
- 2 5-Amino-4-oxopentanoate -> 2 H2O + H+ + Porphobilinogen in the cytoplasm. Porphobilinogen Synthase (EC 4.2.1.24), encoded by A210_RS12140.
- H2O + 4 Porphobilinogen -> Hydroxymethylbilane + 4 Ammonium in the cytoplasm. Hydroxymethylbilane Synthase (EC 2.5.1.61, 4.3.1.8), encoded by A210_RS00740.
- Hydroxymethylbilane -> H2O + Uroporphyrinogen III in the cytoplasm. Uroporphyrinogen-Iii Synthase (EC 4.2.1.75), encoded by A210_RS00745.
- 4 H+ + Uroporphyrinogen III -> 4 CO2 + Coproporphyrinogen III in the cytoplasm. Uroporphyrinogen Decarboxylase (Uroporphyrinogen Iii) (EC 4.1.1.37), encoded by A210_RS25415.
- Coproporphyrinogen III + 2 H+ + O2 -> 2 CO2 + 2 H2O + Protoporphyrinogen IX in the cytoplasm. Coproporphyrinogen Oxidase (O2 Required) (EC 1.3.3.3), encoded by A210_RS00140.
- UroporphyrinogenI + 4 H+ -> 4 CO2 + Coproporphyrinogen I in the cytoplasm. uroporphyrinogen decarboxylase (uroporphyrinogen I) (EC 4.1.1.37), encoded by A210_RS25415.